A KEGG organism pathway
Organism: Arthrobacter sp. UKPF54-2 (Prokaryotes > Bacteria > Actinomycetota > Arthrobacter)
Derived from the reference map by orthology, which does not show that the pathway is active here.
Only part of this genome's gene assignments is listed here.

Genes
fliG (E7Y32_02490): flagellar motor switch protein FliG [K02410]
fliN (E7Y32_02425): flagellar motor switch protein FliN [K02417]

This pathway is Bacterial chemotaxis - Arthrobacter sp. UKPF54-2.
KEGG pathway artu02030
Class: Cellular Processes > Cell motility
